blankName (saracardoso/Metabolic_Models): Steroid metabolism
Organism: Homo sapiens
73 reactions and 92 genes.

1. MAR01644, EC 4.2.1.107
   3alpha,7alpha,12alpha-trihydroxy-5beta-cholest-24-enoyl-CoA + H2O → (24R,25R)3alpha,7alpha,12alpha,24-tetrahydroxy-5beta-cholestanoyl-CoA  (mitochondria)
   Genes: ACAA1 and EHHADH and HSD17B4
   Evidence: PMID 10709654
   KEGG R04813

2. MAR01651, EC 1.1.1.35, 1.1.1.211
   (24R,25R)3alpha,7alpha,12alpha,24-tetrahydroxy-5beta-cholestanoyl-CoA + NAD+ ⇌ 3alpha,7alpha,12alpha-trihydroxy-5beta-24-oxocholestanoyl-CoA + H+ + NADH  (mitochondria)
   Genes: HSD17B10 and HADHA and HADH
   Evidence: PMID 10709654
   KEGG R04812

3. MAR01920, EC 3.1.6.2
   cholesterol-sulfate + H2O → cholesterol + H+ + sulfate  (cytosol)
   Genes: STS
   Evidence: PMID 1606923, 10049998
   KEGG R08941; MetaNetX MNXR104607, MNXR112432

4. MAR01924
   cholesterol + STAR → cholesterol-STAR  (cytosol)
   Genes: STARD7 or STARD8 or STARD13 or STAR or STARD9 or STARD4 or STARD5 or STARD6 or STARD10
   Evidence: PMID 15897605 Closed in the default model.

5. MAR01926
   cholesterol-STAR → cholesterol + STAR  (mitochondria)
   Evidence: PMID 16973755 Closed in the default model.

6. MAR01927, EC 1.14.13.-
   cholesterol + H+ + NADPH + O2 → 22beta-hydroxycholesterol + H2O + NADP+  (mitochondria)
   Genes: COQ6 or CYP2E1 or CYP4V2
   Evidence: PMID 9578606, 3024157
   KEGG R02723; MetaNetX MNXR107692, MNXR124738

7. MAR01928, EC 1.14.15.16
   22beta-hydroxycholesterol + H+ + NADPH + O2 → 20alpha,22beta dihydroxycholesterol + H2O + NADP+  (mitochondria)
   Genes: CYP11A1
   Evidence: PMID 3024157, 9578606
   KEGG R04855; MetaNetX MNXR109168, MNXR124740

8. MAR01929, EC 1.14.15.16
   20alpha,22beta dihydroxycholesterol + H+ + NADPH + O2 → 2 H2O + isocaproic-aldehyde + NADP+ + pregnenolone  (mitochondria)
   Genes: CYP11A1
   Evidence: PMID 9578606, 3024157
   KEGG R03933; MetaNetX MNXR108536

9. MAR07935, EC 1.14.15.6
   cholesterol + H+ + NADPH + 2 O2 → 2 H2O + isocaproic-aldehyde + NADP+ + pregnenolone  (mitochondria)
   Genes: CYP11A1
   MetaNetX MNXR102249 Closed in the default model.

10. Formation of 21-hydroxypregnenolone (MAR01940), EC 1.14.99.10
   H+ + NADPH + O2 + pregnenolone → 21-hydroxypregnenolone + H2O + NADP+  (cytosol)
   Genes: CYP21A2
   KEGG R03784; MetaNetX MNXR108421 Closed in the default model.

11. Formation of 11-deoxycorticosterone (MAR01941), EC 1.1.1.145, 5.3.3.1
   21-hydroxypregnenolone + NAD+ → 11-deoxycorticosterone + H+ + NADH  (cytosol)
   Genes: HSD3B1 or HSD3B2
   KEGG R04163; MetaNetX MNXR108701 Closed in the default model.

12. MAR01948, EC 1.14.99.10
   17alpha-hydroxypregnenolone + H+ + NADPH + O2 → 17alpha,21-dihydroxypregnenolone + H2O + NADP+  (cytosol)
   Genes: CYP21A2
   KEGG R04675; MetaNetX MNXR109038 Closed in the default model.

13. MAR01949, EC 1.1.1.145, 5.3.3.1
   17alpha,21-dihydroxypregnenolone + NAD+ → 11-deoxycortisol + H+ + NADH  (cytosol)
   Genes: HSD3B1 or HSD3B2
   KEGG R04849; MetaNetX MNXR109163 Closed in the default model.

14. MAR01990, EC 1.14.99.10
   cortisol + H2O + NADP+ → 21-deoxycortisol + H+ + NADPH + O2  (cytosol)
   Genes: CYP21A2
   KEGG R02838; MetaNetX MNXR107766 Closed in the default model.

15. MAR01991, EC 1.14.99.9
   21-deoxycortisol + H2O + NADP+ → 11beta-hydroxyprogesterone + H+ + NADPH + O2  (cytosol)
   Genes: CYP17A1
   KEGG R04852; MetaNetX MNXR109165 Closed in the default model.

16. MAR01992, EC 1.14.99.10
   11beta-hydroxyprogesterone + H+ + NADPH + O2 → corticosterone + H2O + NADP+  (cytosol)
   Genes: CYP21A2
   KEGG R03849; MetaNetX MNXR108474

17. MAR02003, EC 1.1.1.213
   3alpha-hydroxy-5alpha-pregnan-20-one + NADP+ ⇌ 5alpha-pregnane-3,20-dione + H+ + NADPH  (cytosol)
   Genes: AKR1C2 or AKR1C1 or AKR1C3 or AKR1C4
   KEGG R08957; MetaNetX MNXR110839

18. MAR02002, EC 1.3.1.30
   5alpha-pregnane-3,20-dione + NADP+ ⇌ H+ + NADPH + progesterone  (cytosol)
   Genes: SRD5A3 or SRD5A1 or SRD5A2
   Rhea 21955, 21952; KEGG R02208; MetaNetX MNXR107374

19. MAR01993, EC 1.14.15.4
   H+ + NADPH + O2 + progesterone → 11beta-hydroxyprogesterone + H2O + NADP+  (cytosol)
   Genes: CYP11B1 or CYP11B2
   KEGG R02218; MetaNetX MNXR107383

20. MAR02007, EC 1.14.99.10
   H+ + NADPH + O2 + progesterone → 11-deoxycorticosterone + H2O + NADP+  (cytosol)
   Genes: CYP21A2
   Evidence: PMID 3487786, 3038528
   MetaNetX MNXR123737

21. MAR07976
   H+ + NADPH + progesterone → 20alpha-hydroxy-4-pregnen-3-one + NADP+  (cytosol)
   Genes: AKR1C1
   KEGG R02209; MetaNetX MNXR95667 Closed in the default model.

22. MAR10066
   20alpha-hydroxy-4-pregnen-3-one + NAD+ → H+ + NADH + progesterone  (cytosol)
   Genes: AKR1C1
   Evidence: PMID 11013348, 6935192, 10557352, 8172618
   KEGG R02207

23. MAR02004, EC 1.1.1.50
   5alpha-pregnane-3,20-dione + H+ + NADH ⇌ allopregnanolone + NAD+  (cytosol)
   Genes: AKR1C4
   Evidence: PMID 12416991
   MetaNetX MNXR103630

24. MAR02005, EC 1.14.99.10
   allopregnanolone + H+ + NADH + O2 → 21-hydroxyallopregnanolone + H2O + NAD+  (cytosol)
   Genes: CYP21A2
   Evidence: PMID 12376740
   MetaNetX MNXR103631

25. MAR02009, EC 1.14.15.4
   11-deoxycorticosterone + H+ + NADPH + O2 → corticosterone + H2O + NADP+  (mitochondria)
   Genes: CYP11B1 or CYP11B2
   Evidence: PMID 2592361, 1741400
   MetaNetX MNXR124770 Closed in the default model.

26. MAR02010, EC 1.14.15.5
   corticosterone + H+ + NADPH + O2 → 18-hydroxycorticosterone + H2O + NADP+  (mitochondria)
   Genes: CYP11B2
   Evidence: PMID 2592361, 2256920
   MetaNetX MNXR124768 Closed in the default model.

27. MAR02011, EC 1.14.15.5
   18-hydroxycorticosterone + H+ + NADPH + O2 → aldosterone + 2 H2O + NADP+  (mitochondria)
   Genes: CYP11B2
   Evidence: PMID 2592361, 2256920
   MetaNetX MNXR124766 Closed in the default model.

28. MAR04766, EC 2.4.1.17
   bilirubin + 2 UDP-glucuronate → bilirubin-bisglucuronoside + 2 UDP  (endoplasmic reticulum)
   Genes: UGT2B10 or UGT2A3 or UGT2B28 or UGT3A1 or UGT2B4 or UGT1A6 or UGT3A2 or UGT2B7 or UGT2A1 or UGT2B15 or UGT2B17 or UGT2B11 or UGT1A5 or UGT1A9 or UGT1A1 or UGT1A8 or UGT1A10 or UGT1A3 or UGT1A7 or UGT1A4
   Evidence: PMID 10575553, 12920162, 16399341
   KEGG R02389; MetaNetX MNXR105097, MNXR107483 Closed in the default model.

29. MAR06795, EC 1.11.1.8
   2 3,5-diiodo-L-tyrosine + H2O2 → dehydroalanine + 2 H2O + thyroxine  (cytosol)
   Genes: TPO
   KEGG R03208; MetaNetX MNXR108021 Closed in the default model.

30. MAR06796, EC 1.11.1.8
   3,5-diiodo-L-tyrosine + 3-iodo-L-tyrosine + H2O2 → dehydroalanine + 2 H2O + triiodothyronine  (cytosol)
   Genes: TPO Closed in the default model.

31. MAR07930, EC 5.3.3.1
   NAD+ + pregnenolone → H+ + NADH + progesterone  (cytosol)
   Genes: HSD3B1 or HSD3B2
   KEGG R02216; MetaNetX MNXR100726

32. MAR07934, EC 1.14.15.5
   11-deoxycorticosterone + H+ + NADPH + 2 O2 → aldosterone + 2 H2O + NADP+  (mitochondria)
   Genes: CYP11B2
   MetaNetX MNXR102252

33. MAR07936, EC 1.14.99.9
   17alpha-hydroxypregnenolone + H+ + NADPH + 0.5 O2 → acetaldehyde + dehydroepiandrosterone + H2O + NADP+  (endoplasmic reticulum)
   Genes: CYP17A1
   MetaNetX MNXR102254 Closed in the default model.

34. MAR07954, EC 5.3.3.1
   dehydroepiandrosterone + NAD+ → 4-androstene-3,17-dione + H+ + NADH  (endoplasmic reticulum)
   Genes: HSD3B1 or HSD3B2
   KEGG R01837; MetaNetX MNXR100727 Closed in the default model.

35. MAR07940
   4-androstene-3,17-dione + NADPH + 2 O2 → estrone + formate + 2 H2O + NADP+  (endoplasmic reticulum)
   Genes: CYP3A43 or CYP2D6 or CYP3A5 or CYP2C18 or CYP2E1 or CYP2J2 or CYP19A1 or CYP1B1 or CYP2C9 or CYP2C8 or CYP1A1 or CYP1A2 or CYP4B1 or CYP2U1 or CYP3A4 or CYP3A7 or CYP2S1 or CYP4F11 or CYP4Z1 or CYP4F12 or CYP4X1 or CYP4F8 or CYP2B6 or CYP2F1 or CYP2A13 or CYP2A7 or CYP2A6 or CYP3A7-CYP3A51P
   MetaNetX MNXR102259 Closed in the default model.

36. MAR07962, EC 2.4.1.17
   estrone + UDP-glucuronate → estrone-glucuronide + UDP  (endoplasmic reticulum)
   Genes: UGT1A1 or UGT1A8 or UGT1A10
   KEGG R02358; MetaNetX MNXR105096

37. MAR07968, EC 1.1.1.62, 1.1.1.64
   estrone + H+ + NADH → estradiol-17beta + NAD+  (endoplasmic reticulum)
   Genes: HSD17B6 or HSD17B2 or HSD17B1 or HSD17B7 or HSD17B12 or HSD17B11 or HSD17B8
   KEGG R02352; MetaNetX MNXR100722 Closed in the default model.

38. MAR07648, EC 2.4.1.17
   estradiol-17beta + UDP-glucuronate → estradiol-17beta 3-glucuronide + UDP  (endoplasmic reticulum)
   Genes: UGT2B10 or UGT2A3 or UGT2B28 or UGT3A1 or UGT2B4 or UGT1A6 or UGT3A2 or UGT2B7 or UGT2A1 or UGT2B15 or UGT2B17 or UGT2B11 or UGT1A5 or UGT1A9 or UGT1A1 or UGT1A8 or UGT1A10 or UGT1A3 or UGT1A7 or UGT1A4
   KEGG R03091; MetaNetX MNXR105102, MNXR107942

39. ESTRr (MAR11368)
   estradiol-17beta + H+ + NADPH + O2 → estriol + H2O + NADP+  (endoplasmic reticulum) Closed in the default model.

40. MAR07984, EC 2.4.1.17
   estriol + UDP-glucuronate → 16-glucuronide-estriol + UDP  (endoplasmic reticulum)
   Genes: UGT2B28 or UGT2B4 or UGT1A1 or UGT1A8 or UGT1A10
   KEGG R04683; MetaNetX MNXR105104

41. MAR02041, EC 1.1.1.62, 1.1.1.64
   estrone [endoplasmic reticulum] + H+ [cytosol] + NADPH [endoplasmic reticulum] → estradiol-17beta [endoplasmic reticulum] + NADP+ [endoplasmic reticulum]
   Genes: HSD17B6 or HSD17B2 or HSD17B1 or HSD17B7 or HSD17B12 or HSD17B11 or HSD17B8
   Evidence: PMID 19027824
   KEGG R02353 Closed in the default model.

42. Testicular 17-Beta-Hydroxysteroid Dehydrogenase (MAR01459), EC 1.1.1.62
   estrone + H+ + NADPH → estradiol-17beta + NADP+  (endoplasmic reticulum)
   Genes: HSD17B7
   Evidence: PMID 12732193
   MetaNetX MNXR100715

43. MAR07955, EC 1.1.1.239
   4-androstene-3,17-dione + H+ + NADH → NAD+ + testosterone  (endoplasmic reticulum)
   Genes: HSD17B6 or HSD17B2 or HSD17B8
   KEGG R01836; MetaNetX MNXR100716 Closed in the default model.

44. MAR07941
   NADPH + 2 O2 + testosterone → estradiol-17beta + formate + 2 H2O + NADP+  (endoplasmic reticulum)
   Genes: CYP3A43 or CYP2D6 or CYP3A5 or CYP2C18 or CYP2E1 or CYP2J2 or CYP19A1 or CYP1B1 or CYP2C9 or CYP2C8 or CYP1A1 or CYP1A2 or CYP4B1 or CYP2U1 or CYP3A4 or CYP3A7 or CYP2S1 or CYP4F11 or CYP4Z1 or CYP4F12 or CYP4X1 or CYP4F8 or CYP2B6 or CYP2F1 or CYP2A13 or CYP2A7 or CYP2A6 or CYP3A7-CYP3A51P
   MetaNetX MNXR102260 Closed in the default model.

45. MAR07957, EC 1.14.14.1
   H+ + NADPH + O2 + testosterone → 19-hydroxytestosterone + H2O + NADP+  (endoplasmic reticulum)
   Genes: CYP3A43 or CYP2D6 or CYP3A5 or CYP2C18 or CYP2E1 or CYP2J2 or CYP19A1 or CYP1B1 or CYP2C9 or CYP2C8 or CYP1A1 or CYP1A2 or CYP4B1 or CYP2U1 or CYP3A4 or CYP3A7 or CYP2C19 or CYP2S1 or CYP4F11 or CYP4Z1 or CYP4F12 or CYP4X1 or CYP4F8 or CYP2B6 or CYP2F1 or CYP2A13 or CYP2A7 or CYP2A6 or CYP3A7-CYP3A51P
   MetaNetX MNXR102285 Closed in the default model.

46. MAR07958, EC 1.14.14.1
   H+ + NADPH + O2 + testosterone → 6beta-hydroxytestosterone + H2O + NADP+  (endoplasmic reticulum)
   Genes: CYP3A7 or CYP3A7-CYP3A51P
   MetaNetX MNXR102287 Closed in the default model.

47. MAR07959, EC 2.4.1.17
   testosterone + UDP-glucuronate → testosterone glucuronide + UDP  (endoplasmic reticulum)
   Genes: UGT2B28 or UGT2B7 or UGT2B17 or UGT1A1 or UGT1A8 or UGT1A10
   KEGG R02502; MetaNetX MNXR105099

48. MAR07939, EC 5.3.3.1
   17alpha-hydroxypregnenolone + NAD+ → 17alpha-hydroxyprogesterone + H+ + NADH  (endoplasmic reticulum)
   Genes: HSD3B1 or HSD3B2
   KEGG R03327; MetaNetX MNXR100728 Closed in the default model.

49. MAR07928, EC 1.14.99.10
   17alpha-hydroxyprogesterone + H+ + NADPH + O2 → 11-deoxycortisol + H2O + NADP+  (endoplasmic reticulum)
   Genes: CYP21A2
   MetaNetX MNXR102263 Closed in the default model.

50. MAR07938, EC 1.14.99.9
   17alpha-hydroxyprogesterone + H+ + NADPH + 0.5 O2 → 4-androstene-3,17-dione + acetaldehyde + H2O + NADP+  (endoplasmic reticulum)
   Genes: CYP17A1
   MetaNetX MNXR102257

51. MAR07942, EC 1.1.1.146
   cortisone + H+ + NADPH → cortisol + NADP+  (endoplasmic reticulum)
   Genes: HSD11B1
   KEGG R02836; MetaNetX MNXR100713 Closed in the default model.

52. RE2768R (MAR03257), EC 2.3.1.65
   cortisol + H+ + NADPH → 11beta-hydroxyandrost-4-ene-3,17-dione + acetaldehyde + H2O + NADP+  (endoplasmic reticulum)
   Genes: CYP17A1
   Evidence: PMID 10049998
   MetaNetX MNXR103724

53. MAR07943, EC 1.1.1.-
   cortisone + H+ + NADH → cortisol + NAD+  (endoplasmic reticulum)
   Genes: HSD11B2
   Rhea 50211, 50208; KEGG R02834; MetaNetX MNXR100714 Closed in the default model.

54. MAR07945, EC 3.1.6.2
   estrone 3-sulfate + H2O → estrone + H+ + sulfate  (endoplasmic reticulum)
   Genes: STS
   Rhea 31056, 31055; KEGG R03980; MetaNetX MNXR104606 Closed in the default model.

55. MAR07948, EC 3.1.6.2
   H2O + pregnenolone sulfate → H+ + pregnenolone + sulfate  (endoplasmic reticulum)
   Genes: STS
   KEGG R08942; MetaNetX MNXR104608 Closed in the default model.

56. MAR07931, EC 5.3.3.1
   NAD+ + pregnenolone → H+ + NADH + progesterone  (endoplasmic reticulum)
   Genes: HSD3B1 or HSD3B2
   KEGG R02216; MetaNetX MNXR100726

57. MAR07932, EC 1.14.99.10
   H+ + NADPH + O2 + progesterone → 11-deoxycorticosterone + H2O + NADP+  (endoplasmic reticulum)
   Genes: CYP21A2
   MetaNetX MNXR102262 Closed in the default model.

58. MAR07937, EC 1.14.99.9
   H+ + NADPH + O2 + progesterone → 17alpha-hydroxyprogesterone + H2O + NADP+  (endoplasmic reticulum)
   Genes: CYP17A1
   MetaNetX MNXR102256

59. MAR07950, EC 3.1.6.2
   cholesterol-sulfate + H2O → cholesterol + H+ + sulfate  (endoplasmic reticulum)
   Genes: STS
   KEGG R08941; MetaNetX MNXR104607 Closed in the default model.

60. MAR07952, EC 3.1.6.2
   dehydroepiandrosterone sulfate + H2O → dehydroepiandrosterone + H+ + sulfate  (endoplasmic reticulum)
   Genes: STS
   KEGG R03404; MetaNetX MNXR104605 Closed in the default model.

61. MAR07965, EC 2.4.1.17
   androsterone + UDP-glucuronate → androsterone-glucuronide + UDP  (endoplasmic reticulum)
   Genes: UGT2B28 or UGT2B7 or UGT2B17 or UGT1A1 or UGT1A8 or UGT1A10
   KEGG R02478; MetaNetX MNXR105098

62. MAR07970, EC 1.1.1.270
   androsterone + H+ + NADPH + 1.5 O2 → 16alpha-hydroxydehydroepiandrosterone + 2 H2O + NADP+  (endoplasmic reticulum)
   Genes: HSD17B7
   MetaNetX MNXR100723

63. MAR07971, EC 5.3.3.1
   16alpha-hydroxydehydroepiandrosterone + H+ + NADH → 5alpha-androstane-3,17-dione + H2O + NAD+  (endoplasmic reticulum)
   Genes: HSD3B1 or HSD3B2
   MetaNetX MNXR100729 Closed in the default model.

64. MAR07972, EC 5.3.3.1
   16alpha-hydroxydehydroepiandrosterone + H+ + NADPH → 5alpha-androstane-3,17-dione + H2O + NADP+  (endoplasmic reticulum)
   Genes: HSD3B1 or HSD3B2
   MetaNetX MNXR100730

65. MAR07973, EC 5.3.3.1
   17alpha-hydroxypregnenolone + NAD+ → 17alpha-hydroxyprogesterone + H+ + NADH  (cytosol)
   Genes: HSD3B1 or HSD3B2
   KEGG R03327; MetaNetX MNXR100728 Closed in the default model.

66. MAR01989, EC 1.14.15.4
   17alpha-hydroxyprogesterone + H+ + NADPH + O2 → 21-deoxycortisol + H2O + NADP+  (cytosol)
   Genes: CYP11B1 or CYP11B2
   KEGG R03329; MetaNetX MNXR108097 Closed in the default model.

67. MAR07974, EC 2.8.2.14
   5-alpha-dihydrotestosterone + PAPS → 5alpha-dihydrotestosterone-sulfate + H+ + PAP  (cytosol)
   Genes: SULT2A1
   MetaNetX MNXR95058 Closed in the default model.

68. MAR07978, EC 2.8.2.14
   PAPS + testosterone → H+ + PAP + testosterone sulfate  (cytosol)
   Genes: SULT2A1
   MetaNetX MNXR104957 Closed in the default model.

69. MAR07980, EC 2.4.1.17
   etiocholanolone + UDP-glucuronate → etiocholan-3alpha-ol-17-one 3-glucuronide + UDP  (endoplasmic reticulum)
   Genes: UGT1A1 or UGT1A8 or UGT1A10
   KEGG R04352; MetaNetX MNXR105103

70. MAR07987, EC 2.4.1.17
   5-alpha-dihydrotestosterone + UDP-glucuronate → 5alpha-dihydrotestosterone-glucuronide + UDP  (endoplasmic reticulum)
   Genes: UGT2B28 or UGT2B4 or UGT1A1 or UGT1A8 or UGT1A10
   MetaNetX MNXR105105

71. UDP-Glucuronosyltransferase 1-10 Precursor, Microsomal (MAR01820), EC 2.4.1.17
   bilirubin + UDP-glucuronate → bilirubin-monoglucuronoside + UDP  (endoplasmic reticulum)
   Genes: UGT1A8
   Evidence: PMID 7945246
   MetaNetX MNXR96258 Closed in the default model.

72. Hydroxylation of Androst-4-Ene-3, 17-Dione (MAR09937), EC 1.14.14.1
   4-androstene-3,17-dione + H+ + NADPH + O2 → H2O + NADP+ + 19-Hydroxyandrost-4-Ene-3,17-Dione  (cytosol)
   Genes: CYP2D6
   Evidence: PMID 21962087

73. ESTR2r (MAR11369), EC 6.2.1.2
   16alpha-hydroxyestrone + H+ + NADH → estriol + NAD+  (endoplasmic reticulum) Closed in the default model.

Genes: ACAA1, EHHADH, HSD17B4, HSD17B10, HADHA, HADH, STS, STARD7, STARD8, STARD13, STAR, STARD9, STARD4, STARD5, STARD6, STARD10, COQ6, CYP2E1, CYP4V2, CYP11A1, CYP21A2, HSD3B1, HSD3B2, CYP11B1, CYP11B2, CYP17A1, SRD5A3, SRD5A1, SRD5A2, AKR1C2, AKR1C1, AKR1C3, AKR1C4, UGT2B10, UGT2A3, UGT2B28, UGT3A1, UGT2B4, UGT1A6, UGT3A2, UGT2B7, UGT2A1, UGT2B15, UGT2B17, UGT2B11, UGT1A5, UGT1A9, UGT1A1, UGT1A8, UGT1A10, UGT1A3, UGT1A7, UGT1A4, TPO, CYP3A43, CYP2D6, CYP3A5, CYP2C18, CYP2J2, CYP19A1, CYP1B1, CYP2C9, CYP2C8, CYP1A1, CYP1A2, CYP4B1, CYP2U1, CYP3A4, CYP3A7, CYP2S1, CYP4F11, CYP4Z1, CYP4F12, CYP4X1, CYP4F8, CYP2B6, CYP2F1, CYP2A13, CYP2A7, CYP2A6, CYP3A7-CYP3A51P, HSD11B1, HSD11B2, HSD17B6, HSD17B2, HSD17B8, CYP2C19, HSD17B1, HSD17B7, HSD17B12, HSD17B11, SULT2A1